One subsystem of Borrelia_burgdorferi_B31_SEED_model (dengxiao01/model_contorl), a genome-scale metabolic model of Borreliella burgdorferi B31: 2 reactions.
The model file names no subsystems; reactions are grouped by the subsystem or pathway that their identifiers have in BiGG, VMH, KEGG or MetaCyc, so a group may be only a fragment of its pathway.

Boundary reactions, extracellular region, both ways: phosphate; L-arginine.

Subsystem: Transport, mitochondria